One subsystem of Shewanella_sp_NWS_MAG_00001_testmultiplegenomes (TheMEMOLab/SalmonMicrobialGenomeAtlas_SMGA), a genome-scale metabolic model of an organism or community that the file does not name: 14 reactions and 27 genes.

1. aldehyde dehydrogenase (aminoacetaldehyde, nad[c])
   Aminoacetaldehyde + H2O + NAD+ <-> Glycine + 2 H+ + NADH  (cytosol)
   Genes: Shewanella_sp._NWS_MAG_00001__testmultiplegenomes.RAST.CDS.1982 or Shewanella_sp._NWS_MAG_00001__testmultiplegenomes.RAST.CDS.3109

2. acetaldehyde dehydrogenase (acetylating), EC 1.2.1.10
   Acetaldehyde + CoA + NAD+ <-> Acetyl-CoA + H+ + NADH  (cytosol)
   Genes: (Shewanella_sp._NWS_MAG_00001__testmultiplegenomes.RAST.CDS.2897 or Shewanella_sp._NWS_MAG_00001__testmultiplegenomes.RAST.CDS.3352 or Shewanella_sp._NWS_MAG_00001__testmultiplegenomes.RAST.CDS.1036 or Shewanella_sp._NWS_MAG_00001__testmultiplegenomes.RAST.CDS.2827) or (Shewanella_sp._NWS_MAG_00001__testmultiplegenomes.RAST.CDS.1339 or Shewanella_sp._NWS_MAG_00001__testmultiplegenomes.RAST.CDS.2827)

3. Acetyl-CoA:carbon-dioxide ligase (ADP-forming)
   Acetyl-CoA + Carboxybiotin-carboxyl-carrier protein -> Holocarboxylase (biotin covalent bound to Lys residue of apoC) + Malonyl-CoA  (cytosol)
   Genes: Shewanella_sp._NWS_MAG_00001__testmultiplegenomes.RAST.CDS.1872 and Shewanella_sp._NWS_MAG_00001__testmultiplegenomes.RAST.CDS.1872

4. Pyruvate-flavodoxin oxidoreductase (EC 1.2.7.-)
   Acetyl-CoA + CO2 + Reduced ferredoxin <-> CoA + Oxidized ferredoxin + H+ + Pyruvate  (cytosol)
   Genes: Shewanella_sp._NWS_MAG_00001__testmultiplegenomes.RAST.CDS.1929

5. 2-aceto-2-hydroxybutanoate synthase, EC 2.2.1.6
   2-Oxobutanoate + H+ + Pyruvate -> (S)-2-Aceto-2-hydroxybutanoate + CO2  (cytosol)
   Genes: Shewanella_sp._NWS_MAG_00001__testmultiplegenomes.RAST.CDS.1193 or (Shewanella_sp._NWS_MAG_00001__testmultiplegenomes.RAST.CDS.1038 or Shewanella_sp._NWS_MAG_00001__testmultiplegenomes.RAST.CDS.2013) or (Shewanella_sp._NWS_MAG_00001__testmultiplegenomes.RAST.CDS.2014 or Shewanella_sp._NWS_MAG_00001__testmultiplegenomes.RAST.CDS.1037)

6. pyruvate dehydrogenase, EC 1.2.1, 1.2.1.51, 1.2.4.1
   CoA + NAD+ + Pyruvate -> Acetyl-CoA + CO2 + NADH  (cytosol)
   Genes: (Shewanella_sp._NWS_MAG_00001__testmultiplegenomes.RAST.CDS.2886 or Shewanella_sp._NWS_MAG_00001__testmultiplegenomes.RAST.CDS.1313) or Shewanella_sp._NWS_MAG_00001__testmultiplegenomes.RAST.CDS.2550 or Shewanella_sp._NWS_MAG_00001__testmultiplegenomes.RAST.CDS.2886 or (Shewanella_sp._NWS_MAG_00001__testmultiplegenomes.RAST.CDS.2551 or Shewanella_sp._NWS_MAG_00001__testmultiplegenomes.RAST.CDS.2885)

7. phosphotransacetylase, EC 2.3.1.8
   Acetyl-CoA + phosphate <-> Acetyl phosphate + CoA  (cytosol)
   Genes: Shewanella_sp._NWS_MAG_00001__testmultiplegenomes.RAST.CDS.2488 or Shewanella_sp._NWS_MAG_00001__testmultiplegenomes.RAST.CDS.1343

8. acetate kinase, EC 2.7.2.1, 2.7.2.15
   Acetate + ATP <-> Acetyl phosphate + ADP  (cytosol)
   Genes: Shewanella_sp._NWS_MAG_00001__testmultiplegenomes.RAST.CDS.2489 or Shewanella_sp._NWS_MAG_00001__testmultiplegenomes.RAST.CDS.410

9. pyruvate formate lyase, EC 2.3.1.54
   CoA + Pyruvate -> Acetyl-CoA + Formate  (cytosol)
   Genes: Shewanella_sp._NWS_MAG_00001__testmultiplegenomes.RAST.CDS.2492

10. alcohol dehydrogenase (glycerol), EC 1.1.1.21, 1.1.1.72
   D-Glyceraldehyde + H+ + NADH <-> Glycerol + NAD+  (cytosol)
   Genes: Shewanella_sp._NWS_MAG_00001__testmultiplegenomes.RAST.CDS.3352 or Shewanella_sp._NWS_MAG_00001__testmultiplegenomes.RAST.CDS.2827 or Shewanella_sp._NWS_MAG_00001__testmultiplegenomes.RAST.CDS.1036 or Shewanella_sp._NWS_MAG_00001__testmultiplegenomes.RAST.CDS.2897

11. alcohol dehydrogenase Propanal
   H+ + NADH + Propanal <-> NAD+ + 1-Propanol  (cytosol)
   Genes: Shewanella_sp._NWS_MAG_00001__testmultiplegenomes.RAST.CDS.3352 or Shewanella_sp._NWS_MAG_00001__testmultiplegenomes.RAST.CDS.1036 or Shewanella_sp._NWS_MAG_00001__testmultiplegenomes.RAST.CDS.2827 or Shewanella_sp._NWS_MAG_00001__testmultiplegenomes.RAST.CDS.2897

12. Hydroxyacylglutathione Hydrolase, EC 3.1.2.6
   H2O + (R)-S-lactoylglutathionate(1-) -> Reduced glutathione + H+ + D-lactate  (cytosol)
   Genes: Shewanella_sp._NWS_MAG_00001__testmultiplegenomes.RAST.CDS.1718

13. Malic Enzyme (NADP), EC 1.1.1.40
   L-malate + NADP+ -> CO2 + NADPH + Pyruvate  (cytosol)
   Genes: Shewanella_sp._NWS_MAG_00001__testmultiplegenomes.RAST.CDS.1592

14. phosphoenolpyruvate carboxylase, reversible
   H+ + Oxaloacetate + phosphate <-> CO2 + H2O + Phosphoenolpyruvate  (cytosol)
   Genes: Shewanella_sp._NWS_MAG_00001__testmultiplegenomes.RAST.CDS.814

Genes: Shewanella_sp._NWS_MAG_00001__testmultiplegenomes.RAST.CDS.1982, Shewanella_sp._NWS_MAG_00001__testmultiplegenomes.RAST.CDS.3109, Shewanella_sp._NWS_MAG_00001__testmultiplegenomes.RAST.CDS.2897, Shewanella_sp._NWS_MAG_00001__testmultiplegenomes.RAST.CDS.3352, Shewanella_sp._NWS_MAG_00001__testmultiplegenomes.RAST.CDS.1036, Shewanella_sp._NWS_MAG_00001__testmultiplegenomes.RAST.CDS.2827, Shewanella_sp._NWS_MAG_00001__testmultiplegenomes.RAST.CDS.1339, Shewanella_sp._NWS_MAG_00001__testmultiplegenomes.RAST.CDS.1872, Shewanella_sp._NWS_MAG_00001__testmultiplegenomes.RAST.CDS.1193, Shewanella_sp._NWS_MAG_00001__testmultiplegenomes.RAST.CDS.1038, Shewanella_sp._NWS_MAG_00001__testmultiplegenomes.RAST.CDS.2013, Shewanella_sp._NWS_MAG_00001__testmultiplegenomes.RAST.CDS.2014, Shewanella_sp._NWS_MAG_00001__testmultiplegenomes.RAST.CDS.1037, Shewanella_sp._NWS_MAG_00001__testmultiplegenomes.RAST.CDS.2489, Shewanella_sp._NWS_MAG_00001__testmultiplegenomes.RAST.CDS.410, Shewanella_sp._NWS_MAG_00001__testmultiplegenomes.RAST.CDS.1718, Shewanella_sp._NWS_MAG_00001__testmultiplegenomes.RAST.CDS.1592, Shewanella_sp._NWS_MAG_00001__testmultiplegenomes.RAST.CDS.2886, Shewanella_sp._NWS_MAG_00001__testmultiplegenomes.RAST.CDS.1313, Shewanella_sp._NWS_MAG_00001__testmultiplegenomes.RAST.CDS.2550, Shewanella_sp._NWS_MAG_00001__testmultiplegenomes.RAST.CDS.2551, Shewanella_sp._NWS_MAG_00001__testmultiplegenomes.RAST.CDS.2885, Shewanella_sp._NWS_MAG_00001__testmultiplegenomes.RAST.CDS.2492, Shewanella_sp._NWS_MAG_00001__testmultiplegenomes.RAST.CDS.1929, Shewanella_sp._NWS_MAG_00001__testmultiplegenomes.RAST.CDS.814, Shewanella_sp._NWS_MAG_00001__testmultiplegenomes.RAST.CDS.2488, Shewanella_sp._NWS_MAG_00001__testmultiplegenomes.RAST.CDS.1343

Subsystem: Pyruvate metabolism